PC9.15_draft (dr-richard-barker/Myco_tissue_RNAseq): jasmonic acid biosynthesis
Organism: an organism or community that the file does not name
3 reactions and 2 genes.
The model file names no subsystems; reactions are grouped by the subsystem or pathway that their identifiers have in BiGG, VMH, KEGG or MetaCyc, so a group may be only a fragment of its pathway.

- O2 + OPC8-CoA => 3-oxo-2-(cis-2'-pentenyl)-cyclopentane-1-(E-octa-2-enoyl)-CoA + H2O2 in the cytosol. RXN-10696 (EC 1.3.3.6), encoded by KAJ8690532.1 or KAJ8690533.1.
- O2 + OPC6-CoA => 3-oxo-2-(cis-2'-pentenyl)-cyclopentane-1-(E-hexa-2-enoyl)-CoA + H2O2 in the cytosol. RXN-10706 (EC 1.3.3.6), encoded by KAJ8690532.1 or KAJ8690533.1.
- O2 + OPC4-CoA => 3-oxo-2-(cis-2'-pentenyl)-cyclopentane-1-(E-buta-2-enoyl)-CoA + H2O2 in the cytosol. RXN-10707 (EC 1.3.3.6), encoded by KAJ8690532.1 or KAJ8690533.1.